# Galactose metabolism - Pseudomonas sp. SXM-1
KEGG pathway pssx00052
Organism: Pseudomonas sp. SXM-1 (Prokaryotes > Bacteria > other Gammaproteobacteria > Pseudomonas)
The steps and any description are KEGG's general ones. This genome's genes are matched to them by orthology.
Only part of this genome's gene assignments is listed here.
Class: Metabolism > Carbohydrate metabolism

Reactions
* D-Galactonate => 2-Dehydro-3-deoxy-D-galactonate. D-Galactonate <=> 2-Dehydro-3-deoxy-D-galactonate + H2O (R03033, EC 4.2.1.6). Catalysed by galactonate dehydratase: dgoD (DCC84_00170).
* D-Glucose 1-phosphate <=> UDP-glucose. UTP + D-Glucose 1-phosphate <=> Diphosphate + UDP-glucose (R00289, EC 2.7.7.9). Catalysed by UTP--glucose-1-phosphate uridylyltransferase: galU (DCC84_16595).

Modules complete in this genome
* Galactonate degradation, De Ley-Doudoroff pathway, galactonate => glycerate-3P (M00552)
